Organism: Rattus norvegicus
Category: Metabolic
Propagated by homology from PW025517

## Summary
A triglyceride (TG, triacylglycerol, TAG, or triacylglyceride) is an ester derived from glycerol and three fatty acids. Triglycerides are the main constituents of body fat in humans and other animals, as well as vegetable fat. They are also present in the blood to enable the bidirectional transference of adipose fat and blood glucose from the liver, and are a major component of human skin oils (Wikipedia). De novo biosynthesis of triglycerides is also known as the phosphatidic acid pathway, and it is mainly associated with the liver and adipose tissue. All membrane-localized enzymes are coloured dark green in the image. First, dihydroxyacetone phosphate (or glycerone phosphate) from glycolysis is used by the cytosolic enzyme glycerol-3-phosphate dehydrogenase [NAD(+)] to synthesize sn-glycerol 3-phosphate. Second, the mitochondrial outer membrane enzyme glycerol-3-phosphate acyltransferase esterifies an acyl-group to the sn-1 position of sn-glycerol 3-phosphate to form 1-acyl-sn-glycerol 3-phosphate (lysophosphatidic acid or LPA). The next three steps are localized to the endoplasmic reticulum membrane. The enzyme 1-acyl-sn-glycerol-3-phosphate acyltransferase converts LPA into phosphatidic acid (1,2-diacyl-sn-glycerol 3-phosphate) by esterifying an acyl-group to the sn-2 position of the glycerol backbone. Next, magnesium-dependent phosphatidate phosphatase catalyzes the conversion of phosphatidic acid into diacylglycerol. Last, the enzyme diacylglycerol O-acyltransferase synthesizes triacylglycerol from diacylglycerol and a fatty acyl-CoA.

## Proteins
Glycerol-3-phosphate dehydrogenase [NAD(+)] (Gpd1l, D3ZAP9); Glycerol-3-phosphate acyltransferase 2, mitochondrial (Gpat2, D3ZI76); 1-acylglycerol-3-phosphate O-acyltransferase 1; Lipin 2; Diacylglycerol O-acyltransferase 1 (Dgat1, Q9ERM3)

## Metabolites
Adrenoyl-CoA; Clupanodonoyl-CoA; Coenzyme A; DG(18:3(6Z,9Z,12Z)/22:4(7Z,10Z,13Z,16Z)/0:0); Dihydroxyacetone phosphate; Glycerol 3-phosphate; Hydrogen Ion; LPA(18:3(6Z,9Z,12Z)/0:0); NAD; NADH; PA(18:3(6Z,9Z,12Z)/22:4(7Z,10Z,13Z,16Z)); Phosphate; TG(18:3(6Z,9Z,12Z)/22:4(7Z,10Z,13Z,16Z)/22:5(7Z,10Z,13Z,16Z,19Z)); Water; gamma-Linolenoyl-CoA

## Steps
1. NADH + Dihydroxyacetone phosphate + Hydrogen Ion => NAD + Glycerol 3-phosphate; catalyst: Glycerol-3-phosphate dehydrogenase [NAD(+)], cytoplasmic (Gpd1l)
2. gamma-Linolenoyl-CoA + Glycerol 3-phosphate => Coenzyme A + LPA(18:3(6Z,9Z,12Z)/0:0); catalyst: Glycerol-3-phosphate acyltransferase 2, mitochondrial (Gpat2)
3. Transport: LPA(18:3(6Z,9Z,12Z)/0:0) [Mitochondrial Outer Membrane] => LPA(18:3(6Z,9Z,12Z)/0:0) [Endoplasmic Reticulum Membrane]
4. LPA(18:3(6Z,9Z,12Z)/0:0) + Adrenoyl-CoA => Coenzyme A + PA(18:3(6Z,9Z,12Z)/22:4(7Z,10Z,13Z,16Z)); catalyst: 1-acylglycerol-3-phosphate O-acyltransferase 1
5. Water + PA(18:3(6Z,9Z,12Z)/22:4(7Z,10Z,13Z,16Z)) => DG(18:3(6Z,9Z,12Z)/22:4(7Z,10Z,13Z,16Z)/0:0) + Phosphate; catalyst: Lipin 2
6. Clupanodonoyl-CoA + DG(18:3(6Z,9Z,12Z)/22:4(7Z,10Z,13Z,16Z)/0:0) => Coenzyme A + TG(18:3(6Z,9Z,12Z)/22:4(7Z,10Z,13Z,16Z)/22:5(7Z,10Z,13Z,16Z,19Z)); catalyst: Diacylglycerol O-acyltransferase (Dgat1)

## Linked pathways
Glycolysis via Dihydroxyacetone phosphate

Pathway: De Novo Triacylglycerol Biosynthesis TG(18:3(6Z,9Z,12Z)/22:4(7Z,10Z,13Z,16Z)/22:5(7Z,10Z,13Z,16Z,19Z)) (SMP0091075, PW092095)